iKS1317_legacy (sulheim/iKS1317): Pentose and glucuronate interconversions
Organism: Streptomyces coelicolor A3(2)
3 reactions.
The model file names no subsystems; reactions are grouped by the subsystem or pathway that their identifiers have in BiGG, VMH, KEGG or MetaCyc, so a group may be only a fragment of its pathway.

1. D-arabinitol 4-dehydrogenase (NAD) (ABTDG), EC 1.1.1.11
   NAD+ + D-Arabinitol => D-Xylulose + H+ + NADH  (cytoplasm)

2. L-arabinitol 4-dehydrogenase (ABTD), EC 1.1.1.12
   NAD+ + L-Arabitol <=> H+ + L-Xylulose + NADH  (cytoplasm)

3. D-xylulose reductase (XYLTD_D), EC 1.1.1.14, 1.1.1.9
   NAD+ + Xylitol => D-Xylulose + H+ + NADH  (cytoplasm)